Cardiolipin Biosynthesis CL(i-14:0/i-15:0/a-15:0/i-19:0)[rac] (PW599005)

Organism: Bos taurus
Category: Metabolic
Propagated by homology from PW449875

Summary:
Cardiolipin (CL) is an important component of the inner mitochondrial membrane where it constitutes about 20% of the total lipid composition. It is essential for the optimal function of numerous enzymes that are involved in mitochondrial energy metabolism (Wikipedia). Cardiolipin biosynthesis occurs mainly in the mitochondria, but there also exists an alternative synthesis route for CDP-diacylglycerol that takes place in the endoplasmic reticulum. This second route may supplement this pathway. All membrane-localized enzymes are coloured dark green in the image. First, dihydroxyacetone phosphate (or glycerone phosphate) from glycolysis is used by the cytosolic enzyme glycerol-3-phosphate dehydrogenase [NAD(+)] to synthesize sn-glycerol 3-phosphate. Second, the mitochondrial outer membrane enzyme glycerol-3-phosphate acyltransferase esterifies an acyl-group to the sn-1 position of sn-glycerol 3-phosphate to form 1-acyl-sn-glycerol 3-phosphate (lysophosphatidic acid or LPA). Third, the enzyme 1-acyl-sn-glycerol-3-phosphate acyltransferase converts LPA into phosphatidic acid (PA or 1,2-diacyl-sn-glycerol 3-phosphate) by esterifying an acyl-group to the sn-2 position of the glycerol backbone. PA is then transferred to the inner mitochondrial membrane to continue cardiolipin synthesis. Fourth, magnesium-dependent phosphatidate cytidylyltransferase catalyzes the conversion of PA into CDP-diacylglycerol. Fifth, CDP-diacylglycerol--glycerol-3-phosphate 3-phosphatidyltransferase synthesizes phosphatidylglycerophosphate (PGP). Sixth, phosphatidylglycerophosphatase and protein-tyrosine phosphatase dephosphorylates PGP to form phosphatidylglycerol (PG). Last, cardiolipin synthase catalyzes the synthesis of cardiolipin by transferring a phosphatidyl group from a second CDP-diacylglycerol to PG. It requires a divalent metal cation cofactor.

Proteins:
Glycerol-3-phosphate dehydrogenase [NAD(+)], cytoplasmic (GPD1, Q5EA88); Glycerol-3-phosphate dehydrogenase [NAD(+)], cytoplasmic (GPD1, Q2HJE6); Phosphatidate cytidylyltransferase 2 (CDS2, A0JNC1); CDP-diacylglycerol--glycerol-3-phosphate 3-phosphatidyltransferase, mitochondrial (PGS1, Q2KJ28); Glycerol-3-phosphate acyltransferase; 1-Acyl-sn-glycerol-3-phosphate acyltransferase epsilon; Phosphatidylglycerophosphatase and protein-tyrosine phosphatase 1; Cardiolipin synthase

Genes in the diagram:
GPAM, AGPAT4, PTPMT1, CRLS1

Metabolites:
CDP-DG(a-15:0/i-19:0); CDP-DG(i-14:0/i-15:0); Coenzyme A; Cytidine monophosphate; Cytidine triphosphate; Dihydroxyacetone phosphate; Glycerol 3-phosphate; Hydrogen Ion; Isopentadecanoyl-CoA; Isotetradecanoyl-CoA; LysoPA(i-14:0/0:0); NAD; NADH; PA(i-14:0/i-15:0); PG(16:0/16:0); PGP(i-14:0/i-15:0); Phosphate; Pyrophosphate; Water

Reactions among these elements:
1. Dihydroxyacetone phosphate + NADH => Glycerol 3-phosphate + NAD; catalysed by Glycerol-3-phosphate dehydrogenase [NAD(+)], cytoplasmic (GPD1)
2. Isotetradecanoyl-CoA + Glycerol 3-phosphate => Coenzyme A + LysoPA(i-14:0/0:0); catalysed by Glycerol-3-phosphate acyltransferase
3. LysoPA(i-14:0/0:0) + Isopentadecanoyl-CoA => PA(i-14:0/i-15:0) + Coenzyme A; catalysed by 1-Acyl-sn-glycerol-3-phosphate acyltransferase epsilon
4. Cytidine triphosphate + PA(i-14:0/i-15:0) => Pyrophosphate + CDP-DG(i-14:0/i-15:0); catalysed by Phosphatidate cytidylyltransferase 2
5. CDP-DG(i-14:0/i-15:0) + Glycerol 3-phosphate => PGP(i-14:0/i-15:0) + Cytidine monophosphate; catalysed by CDP-diacylglycerol--glycerol-3-phosphate 3-phosphatidyltransferase, mitochondrial